One subsystem of Achromobacter xylosoxidans GCA_001299055.1 (cristalzucsd/Achromobacter_xylosoxidans), a genome-scale metabolic model of Achromobacter xylosoxidans: 9 reactions and 8 genes.
The model file names no subsystems; reactions are grouped by the subsystem or pathway that their identifiers have in BiGG, VMH, KEGG or MetaCyc, so a group may be only a fragment of its pathway.

1. Alanine racemase, EC 5.1.1.1
   L-Alanine <=> D-Alanine  (cytoplasm)
   Genes: G_CUJ64430__46__1 [CUJ64430.1] or G_CUI53054__46__1 [CUI53054.1]

2. D-Amino acid dehydrogenase, EC 1.4.99.1
   H2O + D-Alanine + FAD => FADH2 + Ammonium + Pyruvate  (cytoplasm)
   Genes: G_CUJ05671__46__1 [CUJ05671.1]

3. L-alanine transaminase, EC 2.6.1.2
   2-Oxoglutarate + L-Alanine <=> L-Glutamate + Pyruvate  (cytoplasm)
   Genes: G_CUI61611__46__1 [CUI61611.1]

4. Aspartate transaminase, EC 2.6.1.1
   2-Oxoglutarate + L-Aspartate <=> L-Glutamate + Oxaloacetate  (cytoplasm)
   Genes: G_CUI49006__46__1 [CUI49006.1] or G_CUI49006__46__1 [CUI49006.1]

5. L-asparaginase, EC 3.5.1.38, 3.5.5.4, 3.5.1.1
   H2O + L-Asparagine => Ammonium + L-Aspartate  (periplasm)
   Genes: G_CUJ69387__46__1 [CUJ69387.1]

6. L-aspartase, EC 4.3.1.1
   L-Aspartate => Ammonium + Fumarate  (cytoplasm)
   Genes: G_CUJ34930__46__1 [CUJ34930.1]

7. L-asparaginase, EC 3.5.1.38, 3.5.5.4, 3.5.1.1
   H2O + L-Asparagine => L-Aspartate + Ammonium  (cytoplasm)
   Genes: G_CUJ69387__46__1 [CUJ69387.1]

8. Asparagine synthetase, EC 6.3.1.1, 6.3.5.4
   L-Aspartate + Ammonium + ATP => H+ + Diphosphate + AMP + L-Asparagine  (cytoplasm)
   Genes: G_CUI79489__46__1 [CUI79489.1]

9. Asparagine synthase (glutamine-hydrolysing), EC 6.3.5.4
   L-Aspartate + ATP + L-Glutamine + H2O => H+ + Diphosphate + L-Glutamate + AMP + L-Asparagine  (cytoplasm)
   Genes: G_CUI79489__46__1 [CUI79489.1]

Genes: G_CUJ64430__46__1, G_CUI53054__46__1, G_CUI61611__46__1, G_CUI49006__46__1, G_CUJ34930__46__1, G_CUJ69387__46__1, G_CUI79489__46__1, G_CUJ05671__46__1

Subsystem: Alanine and Aspartate Metabolism